Peptidoglycan biosynthesis - Porphyrobacter sp. HT-58-2
KEGG pathway phz00550
Organism: Porphyrobacter sp. HT-58-2 (Prokaryotes > Bacteria > Alphaproteobacteria > Porphyrobacter)
Genes are placed on KEGG's reference pathway by orthology. The organism may not use every step.
Class: Metabolism > Glycan biosynthesis and metabolism

Peptidoglycan is a macromolecule made of long aminosugar strands cross-linked by short peptides. It forms the cell wall in bacteria surrounding the cytoplasmic membrane. The glycan strands are typically comprised of repeating N-acetylglucosamine (GlcNAc) and N-acetylmuramic acid (MurNAc) disaccharides. Each MurNAc is linked to a peptide of three to five amino acid residues. Disaccharide subunits are first assembled on the cytoplasmic side of the bacterial membrane on a polyisoprenoid anchor (lipid I and II). Polymerization of disaccharide subunits by transglycosylases and cross-linking of glycan strands by transpeptidases occur on the other side of the membrane. Bacterial cell wall biosynthesis inhibitors form a major class of antibiotics.

Reactions:
* UDP-N-acetyl-alpha-D-glucosamine => UDP-N-acetyl-3-(1-carboxyvinyl)-D-glucosamine. Phosphoenolpyruvate + UDP-N-acetyl-alpha-D-glucosamine <=> UDP-N-acetyl-3-(1-carboxyvinyl)-D-glucosamine + Orthophosphate (R00660, EC 2.5.1.7). Catalysed by UDP-N-acetylglucosamine 1-carboxyvinyltransferase: murA (CHX26_02580).
* UDP-N-acetyl-3-(1-carboxyvinyl)-D-glucosamine => UDP-N-acetylmuramate. UDP-N-acetylmuramate + NAD+ <=> UDP-N-acetyl-3-(1-carboxyvinyl)-D-glucosamine + NADH + H+ (R03191, EC 1.3.1.98). Catalysed by UDP-N-acetylmuramate dehydrogenase: CHX26_07055.
* UDP-N-acetylmuramate => UDP-N-acetylmuramoyl-L-alanine. ATP + UDP-N-acetylmuramate + L-Alanine <=> ADP + Orthophosphate + UDP-N-acetylmuramoyl-L-alanine (R03193, EC 6.3.2.8). Catalysed by UDP-N-acetylmuramate--alanine ligase: CHX26_07050, CHX26_11960.
* UDP-N-acetylmuramoyl-L-alanine => UDP-N-acetylmuramoyl-L-alanyl-D-glutamate. ATP + UDP-N-acetylmuramoyl-L-alanine + D-Glutamate <=> ADP + Orthophosphate + UDP-N-acetylmuramoyl-L-alanyl-D-glutamate (R02783, EC 6.3.2.9). Catalysed by UDP-N-acetylmuramoylalanine--D-glutamate ligase: murD (CHX26_07035).
* UDP-N-acetylmuramoyl-L-alanyl-gamma-D-glutamyl-L-lysine + D-Alanyl-D-alanine => UDPMurNAc(oyl-L-Ala-D-gamma-Glu-L-Lys-D-Ala-D-Ala). ATP + UDP-N-acetylmuramoyl-L-alanyl-gamma-D-glutamyl-L-lysine + D-Alanyl-D-alanine <=> ADP + Orthophosphate + UDPMurNAc(oyl-L-Ala-D-gamma-Glu-L-Lys-D-Ala-D-Ala) (R04573, EC 6.3.2.10). Catalysed by UDP-N-acetylmuramoyl-tripeptide--D-alanyl-D-alanine ligase: CHX26_07025.
* UDPMurNAc(oyl-L-Ala-D-gamma-Glu-L-Lys-D-Ala-D-Ala) + di-trans,poly-cis-Undecaprenyl phosphate => MurAc(oyl-L-Ala-D-gamma-Glu-L-Lys-D-Ala-D-Ala)-diphospho-undecaprenol. UDPMurNAc(oyl-L-Ala-D-gamma-Glu-L-Lys-D-Ala-D-Ala) + di-trans,poly-cis-Undecaprenyl phosphate <=> UMP + MurAc(oyl-L-Ala-D-gamma-Glu-L-Lys-D-Ala-D-Ala)-diphospho-undecaprenol (R05629, EC 2.7.8.13). Catalysed by phospho-N-acetylmuramoyl-pentapeptide-transferase: CHX26_07030.
* MurAc(oyl-L-Ala-D-gamma-Glu-L-Lys-D-Ala-D-Ala)-diphospho-undecaprenol => Undecaprenyl-diphospho-N-acetylmuramoyl-(N-acetylglucosamine)-L-alanyl-gamma-D-glutamyl-L-lysyl-D-alanyl-D-alanine. MurAc(oyl-L-Ala-D-gamma-Glu-L-Lys-D-Ala-D-Ala)-diphospho-undecaprenol + UDP-N-acetyl-alpha-D-glucosamine <=> Undecaprenyl-diphospho-N-acetylmuramoyl-(N-acetylglucosamine)-L-alanyl-gamma-D-glutamyl-L-lysyl-D-alanyl-D-alanine + UDP (R05662, EC 2.4.1.227). Catalysed by UDP-N-acetylglucosamine--N-acetylmuramyl-(pentapeptide) pyrophosphoryl-undecaprenol N-acetylglucosamine transferase: murG (CHX26_07045).
* UDP-N-acetylmuramoyl-L-alanyl-D-glutamate => UDP-N-acetylmuramoyl-L-alanyl-gamma-D-glutamyl-meso-2,6-diaminopimelate. ATP + UDP-N-acetylmuramoyl-L-alanyl-D-glutamate + meso-2,6-Diaminoheptanedioate <=> ADP + Orthophosphate + UDP-N-acetylmuramoyl-L-alanyl-gamma-D-glutamyl-meso-2,6-diaminopimelate (R02788, EC 6.3.2.13). Catalysed by UDP-N-acetylmuramoyl-L-alanyl-D-glutamate--2,6-diaminopimelate ligase: CHX26_07020.
* UDP-N-acetylmuramoyl-L-alanyl-gamma-D-glutamyl-meso-2,6-diaminopimelate + D-Alanyl-D-alanine => UDP-N-acetylmuramoyl-L-alanyl-D-glutamyl-6-carboxy-L-lysyl-D-alanyl-D-alanine. ATP + UDP-N-acetylmuramoyl-L-alanyl-gamma-D-glutamyl-meso-2,6-diaminopimelate + D-Alanyl-D-alanine <=> ADP + Orthophosphate + UDP-N-acetylmuramoyl-L-alanyl-D-glutamyl-6-carboxy-L-lysyl-D-alanyl-D-alanine (R04617, EC 6.3.2.10). Catalysed by UDP-N-acetylmuramoyl-tripeptide--D-alanyl-D-alanine ligase: CHX26_07025.
* UDP-N-acetylmuramoyl-L-alanyl-D-glutamyl-6-carboxy-L-lysyl-D-alanyl-D-alanine + di-trans,poly-cis-Undecaprenyl phosphate => Undecaprenyl-diphospho-N-acetylmuramoyl-L-alanyl-D-glutamyl-meso-2,6-diaminopimeloyl-D-alanyl-D-alanine. UDP-N-acetylmuramoyl-L-alanyl-D-glutamyl-6-carboxy-L-lysyl-D-alanyl-D-alanine + di-trans,poly-cis-Undecaprenyl phosphate <=> UMP + Undecaprenyl-diphospho-N-acetylmuramoyl-L-alanyl-D-glutamyl-meso-2,6-diaminopimeloyl-D-alanyl-D-alanine (R05630, EC 2.7.8.13). Catalysed by phospho-N-acetylmuramoyl-pentapeptide-transferase: CHX26_07030.
* Undecaprenyl-diphospho-N-acetylmuramoyl-L-alanyl-D-glutamyl-meso-2,6-diaminopimeloyl-D-alanyl-D-alanine => Undecaprenyl-diphospho-N-acetylmuramoyl-(N-acetylglucosamine)-L-alanyl-D-glutamyl-meso-2,6-diaminopimeloyl-D-alanyl-D-alanine. Undecaprenyl-diphospho-N-acetylmuramoyl-L-alanyl-D-glutamyl-meso-2,6-diaminopimeloyl-D-alanyl-D-alanine + UDP-N-acetyl-alpha-D-glucosamine <=> Undecaprenyl-diphospho-N-acetylmuramoyl-(N-acetylglucosamine)-L-alanyl-D-glutamyl-meso-2,6-diaminopimeloyl-D-alanyl-D-alanine + UDP (R05032, EC 2.4.1.227). Catalysed by UDP-N-acetylglucosamine--N-acetylmuramyl-(pentapeptide) pyrophosphoryl-undecaprenol N-acetylglucosamine transferase: murG.
* UDP-N-acetyl-3-(1-carboxyvinyl)-D-glucosamine => UDP-N-acetylmuramate. UDP-N-acetylmuramate + NADP+ <=> UDP-N-acetyl-3-(1-carboxyvinyl)-D-glucosamine + NADPH + H+ (R03192, EC 1.3.1.98). Catalysed by UDP-N-acetylmuramate dehydrogenase: CHX26_07055.
* D-Alanine <=> D-Alanyl-D-alanine. ATP + 2 D-Alanine <=> ADP + Orthophosphate + D-Alanyl-D-alanine (R01150, EC 6.3.2.4). Catalysed by D-alanine-D-alanine ligase: CHX26_07060.
* trans,trans-Farnesyl diphosphate => di-trans,poly-cis-Undecaprenyl diphosphate. trans,trans-Farnesyl diphosphate + 8 Isopentenyl diphosphate <=> di-trans,poly-cis-Undecaprenyl diphosphate + 8 Diphosphate (R06447, EC 2.5.1.31). Catalysed by undecaprenyl diphosphate synthase: uppS (CHX26_08490).
* di-trans,poly-cis-Undecaprenyl diphosphate => di-trans,poly-cis-Undecaprenyl phosphate. di-trans,poly-cis-Undecaprenyl diphosphate + H2O <=> di-trans,poly-cis-Undecaprenyl phosphate + Orthophosphate (R05627, EC 3.6.1.27). Catalysed by undecaprenyl-diphosphatase: CHX26_03220.

Other genes on the map:
* CHX26_14945: monofunctional biosynthetic peptidoglycan transglycosylase [K03814; EC 2.4.99.28]
* CHX26_04040: penicillin-binding protein [K05366; EC 2.4.99.28, 3.4.16.4]
* CHX26_07795: penicillin-binding protein [K05366; EC 2.4.99.28, 3.4.16.4]
* CHX26_11500: penicillin-binding protein [K05366; EC 2.4.99.28, 3.4.16.4]
* CHX26_07040: cell division protein FtsW [K03588; EC 2.4.99.28]
* mrdA (CHX26_10690): penicillin-binding protein 2 [K05515; EC 3.4.16.4]
* CHX26_07015: peptidoglycan glycosyltransferase [K03587; EC 3.4.16.4]
* CHX26_11060: D-alanyl-D-alanine carboxypeptidase [K07258; EC 3.4.16.4]

Compounds on the reference map, across all species:
UDP-N-acetyl-alpha-D-glucosamine; D-Alanine; trans,trans-Farnesyl diphosphate; UDP-N-acetylmuramoyl-L-alanyl-D-glutamate; D-Alanyl-D-alanine; UDP-N-acetylmuramate; UDP-N-acetylmuramoyl-L-alanine; di-trans,poly-cis-Undecaprenyl diphosphate; UDP-N-acetyl-3-(1-carboxyvinyl)-D-glucosamine; UDPMurNAc(oyl-L-Ala-D-gamma-Glu-L-Lys-D-Ala-D-Ala); MurAc(oyl-L-Ala-D-gamma-Glu-L-Lys-D-Ala-D-Ala)-diphospho-undecaprenol; UDP-N-acetylmuramoyl-L-alanyl-gamma-D-glutamyl-meso-2,6-diaminopimelate; UDP-N-acetylmuramoyl-L-alanyl-D-glutamyl-6-carboxy-L-lysyl-D-alanyl-D-alanine; UDP-N-acetylmuramoyl-L-alanyl-gamma-D-glutamyl-L-lysine; Undecaprenyl-diphospho-N-acetylmuramoyl-(N-acetylglucosamine)-L-alanyl-gamma-D-glutamyl-L-lysyl-D-alanyl-D-alanine; Undecaprenyl-diphospho-N-acetylmuramoyl-(N-acetylglucosamine)-L-alanyl-D-isoglutaminyl-L-lysyl-D-alanyl-D-alanine; Undecaprenyl-diphospho-N-acetylmuramoyl-(N-acetylglucosamine)-L-alanyl-D-isoglutaminyl-L-lysyl-(glycyl)5-D-alanyl-D-alanine; Crosslinked peptidoglycan; Undecaprenyl-diphospho-N-acetylmuramoyl-L-alanyl-D-glutamyl-meso-2,6-diaminopimeloyl-D-alanyl-D-alanine; Undecaprenyl-diphospho-N-acetylmuramoyl-(N-acetylglucosamine)-L-alanyl-D-glutamyl-meso-2,6-diaminopimeloyl-D-alanyl-D-alanine; Undecaprenyl-diphospho-N-acetylmuramoyl-(N-acetylglucosamine)-L-alanyl-D-isoglutaminyl-L-lysyl-(glycyl)-D-alanyl-D-alanine; Undecaprenyl-diphospho-N-acetylmuramoyl-(N-acetylglucosamine)-L-alanyl-D-isoglutaminyl-L-lysyl-(glycyl)3-D-alanyl-D-alanine; Undecaprenyl-diphospho-N-acetylmuramoyl-(N-acetylglucosamine)-L-alanyl-gamma-D-glutamyl-L-lysyl-(L-alanyl-L-alanyl)-D-alanyl-D-alanine; Undecaprenyl-diphospho-N-acetylmuramoyl-(N-acetylglucosamine)-L-alanyl-gamma-D-glutamyl-L-lysyl-(L-alanyl)-D-alanyl-D-alanine; di-trans,poly-cis-Undecaprenyl phosphate; di-trans,poly-cis-Undecaprenol; UDP-N-acetyl-alpha-D-muramoyl-L-alanyl-L-glutamate

Related pathways:
* D-Amino acid metabolism; Amino sugar and nucleotide sugar metabolism; Terpenoid backbone biosynthesis
